Cardiolipin Biosynthesis CL(14:0/18:0/22:5(4Z,7Z,10Z,13Z,16Z)/16:1(9Z)) (SMP0200743)

Organism: Homo sapiens
Category: Metabolic

Summary:
Cardiolipin (CL) is an important component of the inner mitochondrial membrane where it constitutes about 20% of the total lipid composition. It is essential for the optimal function of numerous enzymes that are involved in mitochondrial energy metabolism (Wikipedia). Cardiolipin biosynthesis occurs mainly in the mitochondria, but there also exists an alternative synthesis route for CDP-diacylglycerol that takes place in the endoplasmic reticulum. This second route may supplement this pathway. All membrane-localized enzymes are coloured dark green in the image. First, dihydroxyacetone phosphate (or glycerone phosphate) from glycolysis is used by the cytosolic enzyme glycerol-3-phosphate dehydrogenase [NAD(+)] to synthesize sn-glycerol 3-phosphate. Second, the mitochondrial outer membrane enzyme glycerol-3-phosphate acyltransferase esterifies an acyl-group to the sn-1 position of sn-glycerol 3-phosphate to form 1-acyl-sn-glycerol 3-phosphate (lysophosphatidic acid or LPA). Third, the enzyme 1-acyl-sn-glycerol-3-phosphate acyltransferase converts LPA into phosphatidic acid (PA or 1,2-diacyl-sn-glycerol 3-phosphate) by esterifying an acyl-group to the sn-2 position of the glycerol backbone. PA is then transferred to the inner mitochondrial membrane to continue cardiolipin synthesis. Fourth, magnesium-dependent phosphatidate cytidylyltransferase catalyzes the conversion of PA into CDP-diacylglycerol. Fifth, CDP-diacylglycerol--glycerol-3-phosphate 3-phosphatidyltransferase synthesizes phosphatidylglycerophosphate (PGP). Sixth, phosphatidylglycerophosphatase and protein-tyrosine phosphatase dephosphorylates PGP to form phosphatidylglycerol (PG). Last, cardiolipin synthase catalyzes the synthesis of cardiolipin by transferring a phosphatidyl group from a second CDP-diacylglycerol to PG. It requires a divalent metal cation cofactor.

Proteins:
Glycerol-3-phosphate dehydrogenase [NAD(+)], cytoplasmic (GPD1, P21695); 1-Acyl-sn-glycerol-3-phosphate acyltransferase epsilon (AGPAT5, Q9NUQ2); Phosphatidate cytidylyltransferase 2 (CDS2, O95674); CDP-diacylglycerol--glycerol-3-phosphate 3-phosphatidyltransferase, mitochondrial (PGS1, Q32NB8); Phosphatidylglycerophosphatase and protein-tyrosine phosphatase 1 (PTPMT1, Q8WUK0); Cardiolipin synthase (CRLS1, Q9UJA2); Glycerol-3-phosphate acyltransferase

Genes in the diagram:
GPAM

Metabolites:
CDP-DG(14:0/18:0); CDP-DG(22:5(4Z,7Z,10Z,13Z,16Z)/16:1(9Z)); Coenzyme A; Cytidine monophosphate; Cytidine triphosphate; Dihydroxyacetone phosphate; Glycerol 3-phosphate; Hydrogen Ion; LysoPA(14:0/0:0); NAD; NADH; PA(14:0/18:0); PG(16:0/16:0); PGP(14:0/18:0); Phosphate; Pyrophosphate; Stearoyl-CoA; Tetradecanoyl-CoA ; Water

Reactions among these elements:
1. Dihydroxyacetone phosphate + NADH => Glycerol 3-phosphate + NAD; catalyst: Glycerol-3-phosphate dehydrogenase [NAD(+)], cytoplasmic (GPD1)
2. CDP-DG(14:0/18:0) + Glycerol 3-phosphate => PGP(14:0/18:0) + Cytidine monophosphate; catalyst: CDP-diacylglycerol--glycerol-3-phosphate 3-phosphatidyltransferase, mitochondrial
3. Tetradecanoyl-CoA  + Glycerol 3-phosphate => Coenzyme A + LysoPA(14:0/0:0); catalyst: Glycerol-3-phosphate acyltransferase (GPAM), glycerol-3-phosphate acyltransferase
4. LysoPA(14:0/0:0) + Stearoyl-CoA => Coenzyme A + PA(14:0/18:0); catalyst: 1-Acyl-sn-glycerol-3-phosphate acyltransferase epsilon

References:
PMID 16678169, PMID 21173190, PMID 22409430, PMID 18238778, PMID 16460752, PMID 24549054, PMID 7772607, PMID 14702039, PMID 17974005